Reactions with no subsystem in Prosthecochloris aestuarii (strain DSM 271 / SK 413) (part 1 of 4)
Subsystem of Path2Models BMID000000140547, a genome-scale metabolic model of Prosthecochloris aestuarii (strain DSM 271 / SK 413). It holds 572 reactions and 367 genes.

reaction | equation | compartment | EC | gene rule | PMID
Coenzyme B:coenzyme M:methanophenazine oxidoreductase | coenzyme M + Coenzyme B <=> CoM-S-S-CoB(4-) | intracellular | 1.8.98.1 | Paes_0250 | -
MNXR8196_i | methanophenazine + coenzyme M + coenzyme B(3-) <=> CoM-S-S-CoB(4-) + dihydromethanophenazine | intracellular | 1.8.98.1 | MetaCyc_GHUT_258_MONOMER | -
methanol:hydrogen-peroxide oxidoreductase | 2 H2O + formaldehyde <=> methanol + hydrogen peroxide | intracellular | 1.11.1.21, 1.11.1.6, 1.11.1.7 | Paes_0148 | -
MNXR21513_i | H(+) + a pimelyl-[acp] + methanol <=> a pimelyl-[acp] methyl ester + H2O | intracellular | 3.1.1.85 | - | -
MNXR21512_i | H(+) + an enoylpimelyl-[acp] methyl ester + NADPH <=> a pimelyl-[acp] methyl ester + NADP(+) | intracellular | 1.3.1.10 | - | -
MNXR62701_i | H(+) + NADPH + selenodiglutathione(2-) <=> H(+) + NADP(+) + glutathione + glutathioselenol(1-) | intracellular | - | - | -
MNXR62703_i | H(+) + NADPH + glutathioselenol(1-) <=> NADP(+) + glutathione + hydrogen selenide | intracellular | - | - | -
MNXR62674_i | 3 H(+) + selenous acid + AMP + glutathione disulfide(2-) <=> 2 H(+) + adenosine 5'-phosphoselenate + 2 glutathione | intracellular | 1.8.4.9 | - | -
MNXR24790_i | elemental sulfur + glutathione <=> S-sulfanylglutathionate(1-) | intracellular | - | - | -
MNXR37333_i | 2 H(+) + 2 S-sulfanylglutathionate(1-) <=> bisorganyltrisulfane + hydrogen sulfide | intracellular | - | - | -
MNXR63990_i | 2 5'-deoxyadenosine + 2 L-methionine zwitterion + a [lipoyl-carrier protein] N6-lipoyl-L-lysine <=> 2 S-adenosyl-L-methionine + a [lipoyl-carrier protein] N6-octanoyl-L-lysine + 2 hydrogen sulfide | intracellular | 2.8.1.8 | MetaCyc_GHUT_1186_MONOMER | -
MNXR63989_i | an octanoyl-[acp] + lipoylprotein <=> a [lipoyl-carrier protein] N6-octanoyl-L-lysine + holo-[acyl-carrier protein] | intracellular | 2.3.1.181 | - | -
MNXR63877_i | ATP + octanoate + lipoylprotein <=> diphosphate(3-) + AMP + a [lipoyl-carrier protein] N6-octanoyl-L-lysine | intracellular | - | - | -
MNXR62071_i | ATP + messenger RNA <=> diphosphate(3-) + messenger RNA | intracellular | 2.7.7.19 | MetaCyc_GHUT_1342_MONOMER | -
GTP:GTP guanylyltransferase | 2 diphosphate(3-) + c-di-GMP(2-) <=> 2 GTP | intracellular | 2.7.7.65 | MetaCyc_GHUT_1115_MONOMER | -
MNXR63860_i | H(+) + MoO2-molybdopterin cofactor + GTP <=> diphosphate(3-) + Mo(VI)-molybdopterin guanine dinucleotide | intracellular | 2.7.7.77 | MetaCyc_GHUT_2180_MONOMER | -
MNXR63502_i | H(+) + ATP + molybdopterin(3-) <=> diphosphate(3-) + adenylyl-molybdopterin | intracellular | 2.7.7.75 | MetaCyc_GHUT_2174_MONOMER | -
adenylyl-molybdopterin:molybdate molybdate transferase (AMP-forming) | H(+) + molybdic acid + adenylyl-molybdopterin <=> 3 H(+) + AMP + H2O + MoO2-molybdopterin cofactor | intracellular | 2.10.1.1 | MetaCyc_GHUT_2173_MONOMER | -
CTP:N-acylneuraminate cytidylyltransferase | diphosphate(3-) + CMP-N-acyl-beta-neuraminate <=> N-acylneuraminate + CTP(3-) | intracellular | 2.7.7.43 | MetaCyc_GHUT_1059_MONOMER | -
MNXR63849_i | H(+) + diphosphate(3-) + CMP-N-acetyl-beta-neuraminate <=> CTP(3-) + N-acetylneuraminate | intracellular | 2.7.7.43 | - | -
MNXR62044_i | H2O + N-acetyl-alpha-D-mannosamine + phosphoenolpyruvate <=> phosphate + N-acetylneuraminate | intracellular | 2.5.1.56 | MetaCyc_GHUT_945_MONOMER | -
MNXR63932_i | H(+) + a 1,2-diacylglycerol-3-phosphate + CTP(3-) <=> diphosphate(3-) + a CDP-2,3,4-saturated-diacylglycerol | intracellular | 2.7.7.41 | MetaCyc_GHUT_375_MONOMER or MetaCyc_GHUT_470_MONOMER | -
MNXR14612_i | diphosphate(3-) + RNA <=> RNA + ribonucleoside triphosphate | intracellular | 2.7.7.48, 2.7.7.6 | MetaCyc_GHUT_301_MONOMER or MetaCyc_GHUT_302_MONOMER or MetaCyc_GHUT_2085_MONOMER | -
MNXR17217_i | RNA + ribonucleoside diphosphate <=> RNA + phosphate | intracellular | 2.7.7.56, 2.7.7.8 | MetaCyc_GHUT_523_MONOMER | -
MNXR36946_i | H2O + ribonucleoside triphosphate <=> H(+) + diphosphate(3-) + a nucleoside monophosphate | intracellular | 3.6.1.19 | MetaCyc_GHUT_223_MONOMER | -
MNXR38001_i | a tRNA precursor with a 5' extension and a short 3' extension <=> a tRNA precursor with a 5' extension + a nucleoside monophosphate | intracellular | 3.1.13.5 | - | -
MNXR37999_i | ribonucleoside diphosphate + a tRNA precursor with a 5' extension <=> a tRNA precursor with a 5' extension and a short 3' extension + phosphate | intracellular | 2.7.7.56 | - | -
MNXR24313_i | a polycistronic tRNA precursor <=> a tRNA precursor with a 5' extension and a short 3' extension + a polycistronic tRNA precursor | intracellular | 3.1.26.12 | - | -
MNXR19665_i | a tRNA precursor with a 5' extension and a short 3' extension <=> a single-stranded RNA + a tRNA precursor with a short 3' extension | intracellular | 3.1.26.5 | MetaCyc_GHUT_2387_MONOMER | -
MNXR24308_i | a tRNA precursor with a 5' extension <=> a single-stranded RNA + an uncharged tRNA | intracellular | 3.1.26.5 | MetaCyc_GHUT_2387_MONOMER | -
MNXR19663_i | RNase III mRNA processing substrate <=> RNase III processing product mRNA + 2 a single-stranded RNA | intracellular | 3.1.26.3 | MetaCyc_GHUT_179_MONOMER | -
MNXR38002_i | a tRNA precursor with a short 3' extension <=> an uncharged tRNA + a nucleoside monophosphate | intracellular | 3.1.13.5 | - | -
MNXR38000_i | ribonucleoside diphosphate + an uncharged tRNA <=> a tRNA precursor with a short 3' extension + phosphate | intracellular | 2.7.7.56 | - | -
MNXR61637_i | H2O + single-stranded DNA <=> a single-stranded oligodeoxyribonucleotide + a nucleoside monophosphate | intracellular | 3.1.11.6 | MetaCyc_GHUT_2128_MONOMER or MetaCyc_GHUT_1912_MONOMER | -
5'-ribonucleotide phosphohydrolase | H2O + a nucleoside monophosphate <=> ribonucleoside + phosphate | intracellular | 3.1.3.31, 3.1.3.5 | MetaCyc_GHUT_1888_MONOMER | -
MNXR37948_i | DNA <=> a nucleoside monophosphate | intracellular | 3.1.11.- | MetaCyc_GHUT_6_MONOMER | -
MNXR37944_i | a tRNA precursor with a 5' extension and a long 3' trailer <=> a tRNA precursor with a 5' extension + a nucleoside monophosphate | intracellular | 3.1.13.1 | MetaCyc_GHUT_686_MONOMER | -
MNXR37998_i | a tRNA precursor with a 5' extension and a long 3' trailer <=> a tRNA precursor with a 5' extension and a short 3' extension + a nucleoside monophosphate | intracellular | 3.1.13.1 | MetaCyc_GHUT_686_MONOMER | -
MNXR38004_i | a nucleoside monophosphate <=> mutated tRNA | intracellular | 3.1.13.1 | MetaCyc_GHUT_686_MONOMER | -
MNXR36848_i | a nucleoside monophosphate <=> RNase II degradation substrate mRNA | intracellular | 3.1.13.1 | MetaCyc_GHUT_686_MONOMER | -
MNXR61655_i | H2O + a RNA-DNA hybrid <=> DNA + a nucleoside monophosphate | intracellular | 3.1.26.4 | MetaCyc_GHUT_17_MONOMER or MetaCyc_GHUT_560_MONOMER | -
MNXR61938_i | DNA + NAD(+) + (deoxynucleotides)(m) <=> AMP + beta-nicotinamide D-ribonucleotide + (deoxynucleotides)(m) | intracellular | 6.5.1.2 | MetaCyc_GHUT_444_MONOMER | -
MNXR36856_i | ATP + DNA <=> ADP + a double stranded DNA with 5'-terminal phosphate + phosphate | intracellular | 3.1.21.3 | MetaCyc_GHUT_2448_MONOMER | -
Deoxynucleoside triphosphate:DNA deoxynucleotidyltransferase | 2'-deoxyribonucleoside triphosphate + DNA <=> diphosphate(3-) + DNA | intracellular | 2.7.7.31, 2.7.7.49, 2.7.7.7 | MetaCyc_GHUT_6_MONOMER or MetaCyc_GHUT_1071_MONOMER or MetaCyc_GHUT_2013_MONOMER or MetaCyc_GHUT_2428_MONOMER or MetaCyc_GHUT_2_MONOMER or MetaCyc_GHUT_511_MONOMER or MetaCyc_GHUT_565_MONOMER or MetaCyc_GHUT_956_MONOMER or MetaCyc_GHUT_1022_MONOMER or MetaCyc_GHUT_1458_MONOMER or MetaCyc_GHUT_1513_MONOMER or MetaCyc_GHUT_2249_MONOMER or MetaCyc_GHUT_2437_MONOMER or MetaCyc_GHUT_76_MONOMER or MetaCyc_GHUT_87_MONOMER or MetaCyc_GHUT_647_MONOMER or MetaCyc_GHUT_2153_MONOMER or MetaCyc_GHUT_669_MONOMER or MetaCyc_GHUT_1139_MONOMER | -
MNXR21418_i | a carboxy-adenylated small subunit of molybdopterin synthase + diphosphate(3-) <=> a small subunit of molybdopterin synthase + ATP | intracellular | 2.7.7.80 | - | -
MNXR63500_i | 2 a small subunit of molybdopterin synthase + molybdopterin(3-) <=> 2 a thiocarboxylated small subunit of molybdopterin synthase + precursor Z + H2O | intracellular | 2.8.1.12 | MetaCyc_GHUT_2171_MONOMER | -
MNXR22178_i | a carboxy-adenylated small subunit of molybdopterin synthase + an [L-cysteine desulfurase]-S-sulfanyl-L-cysteine <=> a thiocarboxylated small subunit of molybdopterin synthase + AMP + an L-cysteine desulfurase | intracellular | 2.8.1.11 | - | -
MNXR24160_i | L-cysteine zwitterion + an L-cysteine desulfurase <=> L-alanine zwitterion + an [L-cysteine desulfurase]-S-sulfanyl-L-cysteine | intracellular | 2.8.1.7 | - | -
MNXR37414_i | H(+) + a pimelyl-[acp] + L-alanine zwitterion <=> 8-amino-7-oxononanoic acid zwitterion + CO(2) + holo-[acyl-carrier protein] | intracellular | 2.3.1.47 | MetaCyc_GHUT_2015_MONOMER or MetaCyc_GHUT_2238_MONOMER | -
MNXR38093_i | H(+) + UDP-2,3-bis(3-hydroxytetradecanoyl)-D-glucosamine(2-) + holo-[acyl-carrier protein] <=> UDP-3-O-[(3R)-3-hydroxytetradecanoyl]-D-glucosamine(1-) + an (3R)-3-hydroxymyristoyl-[acp] | intracellular | 2.3.1.191 | MetaCyc_GHUT_1534_MONOMER | -
MNXR23879_i | H2O + a trans tetradec-2-enoyl-[acp] <=> an (3R)-3-hydroxymyristoyl-[acp] | intracellular | 4.2.1.59 | MetaCyc_GHUT_516_MONOMER | -
MNXR23878_i | H(+) + NADPH + a 3-oxo-myristoyl-[acp] <=> NADP(+) + an (3R)-3-hydroxymyristoyl-[acp] | intracellular | 1.1.1.100 | MetaCyc_GHUT_182_MONOMER | -
MNXR38095_i | UDP-N-acetyl-alpha-D-glucosamine(2-) + an (3R)-3-hydroxymyristoyl-[acp] <=> UDP-3-O-[(3R)-3-hydroxytetradecanoyl]-N-acetyl-alpha-D-glucosamine + holo-[acyl-carrier protein] | intracellular | 2.3.1.129 | MetaCyc_GHUT_2064_MONOMER | -
MNXR37931_i | a cis-Δ3-decenoyl-[acp] + a malonyl-[acp] <=> a 3-oxo-cis-Δ5-dodecenoyl-[acp] + CO(2) + holo-[acyl-carrier protein] | intracellular | - | MetaCyc_GHUT_180_MONOMER | -
MNXR24130_i | H(+) + a 3-oxo-cis-Δ5-dodecenoyl-[acp] + NADPH <=> a 3R-hydroxy cis Δ5-dodecenoyl-[acp] + NADP(+) | intracellular | 1.1.1.100 | MetaCyc_GHUT_182_MONOMER | -
MNXR24131_i | a trans-Δ3-cis-Δ5-dodecenoyl-[acp] + H2O <=> a 3R-hydroxy cis Δ5-dodecenoyl-[acp] | intracellular | 4.2.1.59 | - | -
reduced-riboflavin:NADP+ oxidoreductase | 2 H(+) + riboflavin + NADPH <=> H(+) + reduced riboflavin + NADP(+) | intracellular | 1.5.1.30, 1.5.1.41 | MetaCyc_GHUT_485_MONOMER or MetaCyc_GHUT_1362_MONOMER or MetaCyc_GHUT_1482_MONOMER | -
NADPH:acceptor oxidoreductase | H(+) + NADPH + an oxidized electron acceptor <=> AH2 + NADP(+) | intracellular | 1.6.99.1, 1.6.99.6 | MetaCyc_GHUT_111_MONOMER | -
succinate:acceptor oxidoreductase | AH2 + fumarate(2-) <=> succinate(2-) + an oxidized electron acceptor | intracellular | 1.3.99.1 | Paes_0248 or Paes_0249 or Paes_0762 or Paes_2255 or Paes_2256 or Paes_2257 or MetaCyc_GHUT_2306_MONOMER or MetaCyc_GHUT_256_MONOMER or MetaCyc_GHUT_257_MONOMER or MetaCyc_GHUT_786_MONOMER or MetaCyc_GHUT_2305_MONOMER | -
donor:hydrogen-peroxide oxidoreductase | 2 H2O + an oxidized electron acceptor <=> hydrogen peroxide + AH2 | intracellular | 1.11.1.16, 1.11.1.21, 1.11.1.7 | MetaCyc_GHUT_155_MONOMER | -
AMP,sulfite:acceptor oxidoreductase (adenosine-5'-phosphosulfate-forming) | 2 H(+) + AMP + HSO(3)(-) + an oxidized electron acceptor <=> AH2 + adenosine 5'-phosphosulfate | intracellular | 1.8.99.2 | - | -
MNXR62088_i | (O(3)S.S.SO(3))(2-) + AH2 + HSO(3)(-) <=> trioxidosulfanidosulfate(1-) + 2 HSO(3)(-) + an oxidized electron acceptor | intracellular | - | - | -
ammonia:acceptor oxidoreductase | AH2 + hydroxylamine <=> NH4(+) + H2O + an oxidized electron acceptor | intracellular | 1.7.99.1 | MetaCyc_GHUT_483_MONOMER or MetaCyc_GHUT_1162_MONOMER | -
MNXR63485_i | AH2 + poly(sulfide) macromolecule <=> poly(sulfide) macromolecule + hydrogen sulfide + an oxidized electron acceptor | intracellular | 1.97.1.3 | MetaCyc_GHUT_41_MONOMER or MetaCyc_GHUT_1974_MONOMER or MetaCyc_GHUT_2190_MONOMER | -
MNXR37787_i | H(+) + poly(sulfide) macromolecule <=> elemental sulfur + hydrogen sulfide | intracellular | - | - | -
MNXR63457_i | 2 H(+) + 2 a reduced c-type cytochrome + elemental sulfur <=> 2 ferricytochrome c + hydrogen sulfide | intracellular | 1.8.2.3 | MetaCyc_GHUT_11_MONOMER | -
MNXR61471_i | 7 H(+) + nitrite + 6 a reduced c-type cytochrome <=> NH4(+) + 2 H2O + 6 ferricytochrome c | intracellular | 1.7.2.2 | - | -
MNXR61449_i | 2 a reduced c-type cytochrome + L-glutamine residue <=> an ubiquinol + 2 ferricytochrome c | intracellular | 1.10.2.2 | - | -
MNXR61470_i | a reduced electron-transfer flavoprotein + L-glutamine residue <=> an ubiquinol + an oxidized electron-transfer flavoprotein | intracellular | 1.5.5.1 | MetaCyc_GHUT_1939_MONOMER | -
MNXR64189_i | succinate(2-) + L-glutamine residue <=> an ubiquinol + fumarate(2-) | intracellular | 1.3.5.1 | MetaCyc_GHUT_2306_MONOMER or MetaCyc_GHUT_2307_MONOMER | -
MNXR63948_i | (S)-dihydroorotate + L-glutamine residue <=> an ubiquinol + orotate | intracellular | 1.3.5.2, 1.3.99.11 | MetaCyc_GHUT_570_MONOMER or MetaCyc_GHUT_2268_MONOMER | -
MNXR63940_i | nitrite + H2O + L-glutamine residue <=> an ubiquinol + nitrate | intracellular | 1.7.99.4 | MetaCyc_GHUT_37_MONOMER | -
MNXR62045_i | 5 H(+) + NADH(2-) + L-glutamine residue <=> 4 H(+) + an ubiquinol + NAD(+) | intracellular | 1.6.5.3 | MetaCyc_GHUT_875_MONOMER or MetaCyc_GHUT_881_MONOMER or MetaCyc_GHUT_882_MONOMER or MetaCyc_GHUT_1976_MONOMER or MetaCyc_GHUT_2183_MONOMER or MetaCyc_GHUT_2184_MONOMER or MetaCyc_GHUT_2185_MONOMER | -
MNXR63912_i | H(+) + NADH(2-) + L-glutamine residue <=> an ubiquinol + NAD(+) | intracellular | 1.6.5.3, 1.6.5.9 | MetaCyc_GHUT_875_MONOMER or MetaCyc_GHUT_881_MONOMER | -
MNXR62587_i | 5 H(+) + 2 H2O + 2 L-glutamine residue <=> 5 H(+) + 2 an ubiquinol + dioxygen | intracellular | 1.10.3.10, 1.10.3.11 | MetaCyc_GHUT_1708_MONOMER | -
MNXR63906_i | 4 H(+) + 2 H2O + 2 L-glutamine residue <=> 4 H(+) + 2 an ubiquinol + dioxygen | intracellular | 1.10.3.- | MetaCyc_GHUT_1708_MONOMER | -
MNXR63900_i | L-glutamine residue + sn-glycerol 3-phosphate(2-) <=> an ubiquinol + glycerone phosphate | intracellular | 1.1.5.3 | - | -
MNXR21689_i | fluoroacetaldehyde + glycerone phosphate <=> 5-fluoro-5-deoxy-d-ribulose-1-phosphate | intracellular | - | - | -
MNXR21688_i | 5-fluoro-5-deoxy-D-ribose-1-phosphate <=> 5-fluoro-5-deoxy-d-ribulose-1-phosphate | intracellular | 5.3.1.- | MetaCyc_GHUT_1707_MONOMER | -
RXN-13991 | a 7,8-dihydroxy-long-chain acyl-[acp]: + dioxygen + a reduced flavodoxin <=> 7-oxoheptanoyl-[acyl-carrier-protein]: + an n-alkanal + 2 H2O + an oxidized flavodoxin | intracellular | - | - | -
RXN-13834 | acyl-[acyl-carrier protein] + 2 a reduced flavodoxin + 3 dioxygen <=> a pimelyl-[acp] + an n-alkanal + 2 an oxidized flavodoxin + 3 H2O + H(+) | intracellular | - | - | -
RXN-13837 | 7-oxoheptanoyl-[acyl-carrier-protein]: + an oxidized flavodoxin + H2O <=> a pimelyl-[acp] + a reduced flavodoxin + H(+) | intracellular | - | - | -
RXN-13836 | a 7-hydroxy-long-chain acyl-[acp]: + a reduced flavodoxin + dioxygen <=> a 7,8-dihydroxy-long-chain acyl-[acp]: + an oxidized flavodoxin + H2O | intracellular | - | - | -
RXN-13835 | acyl-[acyl-carrier protein] + a reduced flavodoxin + dioxygen <=> a 7-hydroxy-long-chain acyl-[acp]: + an oxidized flavodoxin + H2O | intracellular | - | - | -
MNXR20356_i | H(+) + an oxidized flavodoxin + NADPH <=> a reduced flavodoxin + NADP(+) | intracellular | 1.18.1.2 | MetaCyc_GHUT_454_MONOMER | -
MNXR24365_i | H2O + dATP + an oxidized flavodoxin <=> ATP + a reduced flavodoxin | intracellular | - | - | -
MNXR24366_i | H2O + dGTP(3-) + an oxidized flavodoxin <=> a reduced flavodoxin + GTP | intracellular | - | - | -
MNXR24363_i | H2O + dCTP(3-) + an oxidized flavodoxin <=> a reduced flavodoxin + CTP(3-) | intracellular | - | - | -
MNXR24364_i | H2O + an oxidized flavodoxin + dUTP(3-) <=> UTP (3-) + a reduced flavodoxin | intracellular | - | - | -
NADPH:quinone oxidoreductase | H(+) + a quinone + NADPH <=> a quinol + NADP(+) | intracellular | 1.6.5.10, 1.6.5.2 | MetaCyc_GHUT_111_MONOMER | -
MNXR64180_i | a quinone + shikimate <=> a quinol + 3-Dehydroshikimate | intracellular | 1.1.5.8 | MetaCyc_GHUT_1699_MONOMER | -
MNXR37177_i | a quinone + (S)-malate <=> a quinol + oxaloacetate | intracellular | 1.1.5.4 | MetaCyc_GHUT_1648_MONOMER | -
citrate oxaloacetate-lyase (forming acetate from the pro-S carboxymethyl group of citrate) | citrate <=> acetate + oxaloacetate | intracellular | 4.1.3.6 | Paes_0970 or Paes_1089 or Paes_1090 or Paes_1870 | -
O3-acetyl-L-serine:thiosulfate 2-amino-2-carboxyethyltransferase (reducing, L-cysteine-forming) | H(+) + thioredoxin + trioxidosulfanidosulfate(1-) + O-acetyl-L-serine zwitterion <=> thioredoxin disulfide + acetate + L-cysteine zwitterion + HSO(3)(-) | intracellular | 2.5.1.47, 2.5.1.49, 4.2.99.8 | Paes_2003 or Paes_0729 | -
O3-Acetyl-L-serine acetate-lyase (adding hydrogen sulfide) | 2 H(+) + acetate + L-selenocysteine zwitterion <=> H(+) + O-acetyl-L-serine zwitterion + hydrogen selenide | intracellular | 2.5.1.47 | MetaCyc_GHUT_2051_MONOMER or MetaCyc_GHUT_1993_MONOMER | -
MNXR32316_i | H(+) + S-adenosyl-L-homocysteine + acetate + precorrin-6A <=> precorrin-5(8-) + S-adenosyl-L-methionine + H2O | intracellular | 2.1.1.152 | - | -
MNXR24120_i | 2 H(+) + an epoxyqueuosine34 in tRNA + adenine + L-methionine zwitterion <=> a 7-aminomethyl-7-deazaguanosine34 in tRNA + S-adenosyl-L-methionine | intracellular | 2.4.99.17 | MetaCyc_GHUT_714_MONOMER or MetaCyc_GHUT_1504_MONOMER | -
MNXR63854_i | 7-ammoniomethyl-7-deazaguanine + a guanine34 in tRNA <=> a 7-aminomethyl-7-deazaguanosine34 in tRNA + guanine | intracellular | 2.4.2.29 | MetaCyc_GHUT_1557_MONOMER | -
MNXR24172_i | H2O + guanosine <=> aldehydo-D-ribose + guanine | intracellular | 3.2.2.1 | - | -
MNXR20082_i | H2O + adenosine <=> adenine + aldehydo-D-ribose | intracellular | 3.2.2.7 | - | -
MNXR6175_i | H2O + uridine <=> uracil + aldehydo-D-ribose | intracellular | 3.2.2.3 | - | -
MNXR24255_i | beta-D-ribose <=> aldehydo-D-ribose | intracellular | - | - | -
MNXR5507_i | H2O + cytidine <=> aldehydo-D-ribose + cytosine | intracellular | 3.2.2.- | - | -
MNXR21687_i | 5'-deoxy-5'-fluoroadenosine + phosphate <=> 5-fluoro-5-deoxy-D-ribose-1-phosphate + adenine | intracellular | 2.4.2.1 | MetaCyc_GHUT_1706_MONOMER | -
MNXR21667_i | 5'-chloro-5'-deoxyadenosine + phosphate <=> 5-chloro-5-deoxyribose 1-phosphate + adenine | intracellular | 2.4.2.1 | MetaCyc_GHUT_1706_MONOMER | -
MNXR62085_i | H(+) + queuine + a guanine34 in tRNA <=> guanine + queuosine at position 34 of a tRNA | intracellular | 2.4.2.29 | MetaCyc_GHUT_1557_MONOMER | -
MNXR49556_i | an epoxyqueuosine34 in tRNA <=> queuosine at position 34 of a tRNA | intracellular | - | MetaCyc_GHUT_1744_MONOMER | -
S-adenosyl-L-methionine:tRNA 5-methylaminomethyl-2-thiouridine methyltransferase | H(+) + S-adenosyl-L-homocysteine + tRNA containing 5-methylaminomethyl-2-thiouridylate <=> S-adenosyl-L-methionine + a tRNA containing 5-aminomethyl-2-thiouridine | intracellular | 2.1.1.61 | MetaCyc_GHUT_1940_MONOMER | -
MNXR4115_i | H(+) + precorrin-3A(7-) + S-adenosyl-L-homocysteine <=> S-adenosyl-L-methionine + precorrin-2(7-) | intracellular | 2.1.1.130 | MetaCyc_GHUT_1327_MONOMER | -
MNXR63613_i | 4 H(+) + cobalt-precorrin-2 <=> precorrin-2(7-) + Co(2+) | intracellular | 4.99.1.3 | MetaCyc_GHUT_1328_MONOMER | -
MNXR6043_i | S-adenosyl-L-homocysteine + precorrin-2(7-) <=> S-adenosyl-L-methionine + precorrin-1(8-) | intracellular | 2.1.1.107 | MetaCyc_GHUT_43_MONOMER | -
S-adenosyl-L-methionine:uroporphyrinogen-III C-methyltransferase | H(+) + S-adenosyl-L-homocysteine + precorrin-1(8-) <=> S-adenosyl-L-methionine + uroporphyrinogen III(8-) | intracellular | 2.1.1.107 | MetaCyc_GHUT_26_MONOMER | -
MNXR37816_i | H(+) + S-adenosyl-L-methionine + cobalt-precorrin-3 <=> S-adenosyl-L-homocysteine + cobalt-precorrin-4 | intracellular | 2.1.1.131 | MetaCyc_GHUT_525_MONOMER or MetaCyc_GHUT_1326_MONOMER | -
MNXR37817_i | S-adenosyl-L-homocysteine + cobalt-precorrin-5A <=> S-adenosyl-L-methionine + cobalt-precorrin-4 | intracellular | 2.1.1.133 | MetaCyc_GHUT_1324_MONOMER | -
MNXR36765_i | 2 H(+) + precorrin-4(8-) + S-adenosyl-L-homocysteine <=> S-adenosyl-L-methionine + precorrin-3B | intracellular | 2.1.1.131 | MetaCyc_GHUT_1326_MONOMER | -
MNXR37261_i | H2O + NAD(+) + precorrin-3B <=> H(+) + NADH(2-) + precorrin-3A(7-) + dioxygen | intracellular | 1.14.13.83 | - | -
2-Propyn-1-al:NAD+ oxidoreductase | H2O + prop-2-ynal + NAD(+) <=> 2 H(+) + NADH(2-) + propynoate | intracellular | 1.2.1.3 | Paes_1918 | -
pyruvate:NAD+ 2-oxidoreductase (CoA-acetylating) | CoA + pyruvate + NAD(+) <=> NADH(2-) + CO(2) + acetyl-CoA(4-) | intracellular | 1.2.1.-, 1.2.1.51, 1.2.4.1, 1.8.1.4, 2.3.1.12 | Paes_1439 or MetaCyc_GHUT_1480_MONOMER | -
Acetyl-CoA:carbon-dioxide ligase (ADP-forming) | acetyl-CoA(4-) + Carboxybiotin-carboxyl-carrier protein <=> malonyl-CoA(5-) + Holo-[carboxylase] | intracellular | 6.4.1.2 | Paes_0290 or Paes_0291 or Paes_0294 or Paes_1839 | -
biotin-carboxyl-carrier-protein:carbon-dioxide ligase (ADP-forming) | ATP + bicarbonate + Holo-[carboxylase] <=> Carboxybiotin-carboxyl-carrier protein + ADP + phosphate | intracellular | 6.3.4.14 | Paes_0290 or Paes_0291 or Paes_0294 or Paes_1839 | -
MNXR61851_i | CoA + acetoacetyl-CoA <=> 2 acetyl-CoA(4-) | intracellular | 2.3.1.9 | - | -
MNXR61852_i | H(+) + ADP + phosphate + malonyl-CoA <=> acetyl-CoA(4-) + ATP + bicarbonate | intracellular | 6.4.1.2 | MetaCyc_GHUT_303_MONOMER or MetaCyc_GHUT_304_MONOMER or MetaCyc_GHUT_307_MONOMER | -
R07641 | 2 H(+) + carbamoyl phosphate(2-) + 2 ADP + phosphate <=> NH4(+) + 2 ATP + bicarbonate | intracellular | 6.3.4.16, 6.3.5.5 | MetaCyc_GHUT_506_MONOMER or MetaCyc_GHUT_2162_MONOMER | -
MNXR62080_i | H(+) + ADP + phosphate + (S)-methylmalonyl-CoA <=> ATP + bicarbonate + propanoyl-CoA | intracellular | 6.4.1.3 | MetaCyc_GHUT_303_MONOMER | -
MNXR6776_i | oxaloacetate + phosphate <=> bicarbonate + phosphoenolpyruvate | intracellular | 4.1.1.31 | - | -
MNXR20175_i | H(+) + a carboxylated-biotinylated [BCCP dimer] + ADP + phosphate <=> ATP + bicarbonate + a biotinylated [BCCP dimer] | intracellular | 6.3.4.14 | MetaCyc_GHUT_303_MONOMER | -
MNXR63875_i | a biotinylated [BCCP dimer] + malonyl-CoA <=> a carboxylated-biotinylated [BCCP dimer] + acetyl-CoA(4-) | intracellular | 6.4.1.2 | MetaCyc_GHUT_307_MONOMER | -
MNXR20687_i | acetoacetate + L-3-aminobutanoyl-CoA(3-) <=> acetyl-CoA(4-) + (5S)-5-amino-3-oxohexanoic acid zwitterion | intracellular | - | - | -
MNXR24111_i | CoA + a [pyruvate dehydrogenase E2 protein] N6-S-acetyldihydrolipoyl-L-lysine <=> a [pyruvate dehydrogenase E2 protein] N6-dihydrolipoyl-L-lysine + acetyl-CoA(4-) | intracellular | 2.3.1.12 | - | -
MNXR24110_i | H(+) + NADH(2-) + a [pyruvate dehydrogenase E2 protein] N6-lipoyl-L-lysine <=> a [pyruvate dehydrogenase E2 protein] N6-dihydrolipoyl-L-lysine + NAD(+) | intracellular | 1.8.1.4 | - | -
2-Oxoglutarate dehydrogenase complex | CoA + 2-oxoglutarate + NAD(+) <=> NADH(2-) + CO(2) + succinyl-CoA(5-) | intracellular | 1.2.1.52, 1.2.4.2, 1.8.1.4, 2.3.1.61 | Paes_0295 or Paes_0296 or Paes_1439 or Paes_1454 or Paes_1455 | -
2-oxoglutarate:[dihydrolipoyllysine-residue succinyltransferase]-lipoyllysine 2-oxidoreductase (decarboxylating, acceptor-succinylating) | 2 H(+) + 2-oxoglutarate + Enzyme N6-(lipoyl)lysine <=> CO(2) + [Dihydrolipoyllysine-residue succinyltransferase] S-succinyldihydrolipoyllysine | intracellular | 1.2.4.2 | Paes_0295 or Paes_0296 or Paes_1439 or Paes_1454 or Paes_1455 | -
RXN-13158.c | NAD(+) + (2R,3S)-3-isopropylmalate(2-) <=> NADH(2-) + CO(2) + 4-methyl-2-oxopentanoate | intracellular | 1.1.1.85 | Paes_0740 or MetaCyc_GHUT_764_MONOMER | -
MNXR62388_i | a 3-oxo-glutaryl-[acp] methyl ester + CoA + CO(2) <=> a malonyl-[acp] + malonyl-CoA methyl ester | intracellular | 2.3.1.180 | - | -
MNXR37884_i | CO(2) + a 3-oxo-myristoyl-[acp] + holo-[acyl-carrier protein] <=> a dodecanoyl-[acp] + a malonyl-[acp] | intracellular | 2.3.1.41 | MetaCyc_GHUT_184_MONOMER | -
MNXR37881_i | CO(2) + a 3-oxo-octanoyl-[acp] + holo-[acyl-carrier protein] <=> a malonyl-[acp] + a hexanoyl-[acp] | intracellular | 2.3.1.41 | MetaCyc_GHUT_184_MONOMER | -
MNXR24531_i | CoA + CO(2) + a 3-oxo-behenoyl-[acp] <=> icosanoyl-CoA(4-) + a malonyl-[acp] | intracellular | 2.3.1.41 | MetaCyc_GHUT_180_MONOMER or MetaCyc_GHUT_184_MONOMER | -
MNXR37882_i | CO(2) + a 3-oxo-decanoyl-[acp] + holo-[acyl-carrier protein] <=> an octanoyl-[acp] + a malonyl-[acp] | intracellular | 2.3.1.41 | MetaCyc_GHUT_184_MONOMER | -
MNXR23950_i | H(+) + NADH(2-) + a trans oct-2-enoyl-[acp] <=> an octanoyl-[acp] + NAD(+) | intracellular | 1.3.1.9 | MetaCyc_GHUT_1723_MONOMER | -
MNXR63794_i | H(+) + an octanoyl-[acp] + malonyl-CoA <=> CoA + CO(2) + a 3-oxo-decanoyl-[acp] | intracellular | 2.3.1.41 | MetaCyc_GHUT_180_MONOMER or MetaCyc_GHUT_184_MONOMER | -
MNXR23871_i | H(+) + NADPH + a 3-oxo-decanoyl-[acp] <=> NADP(+) + an (R)-3-hydroxydecanoyl-[acp] | intracellular | 1.1.1.100 | MetaCyc_GHUT_182_MONOMER | -
MNXR20342_i | H2O + a trans-Δ2-decenoyl-[acp] <=> an (R)-3-hydroxydecanoyl-[acp] | intracellular | 4.2.1.59 | - | -
MNXR62581_i | H(+) + plastoquinone-9 + NADPH <=> plastoquinol-9 + NADP(+) | intracellular | 1.6.5.2 | - | -
MNXR26753_i | 2 plastoquinol-9 + dioxygen <=> 2 plastoquinone-9 + 2 H2O + 4 hnu | intracellular | 1.10.3.9 | MetaCyc_GHUT_875_MONOMER or MetaCyc_GHUT_881_MONOMER | -